SRR9275246.asm1 (Gibbons-Lab/2021_microbiome_course_data): Purine and Pyrimidine Biosynthesis
Organism: an organism or community that the file does not name
28 reactions and 31 genes.
The model file names no subsystems; reactions are grouped by the subsystem or pathway that their identifiers have in BiGG, VMH, KEGG or MetaCyc, so a group may be only a fragment of its pathway.

- L-Aspartate + GTP + IMP → N6-(1,2-Dicarboxyethyl)-AMP + GDP + 2 H+ + Phosphate in the cytosol. Adenylosuccinate synthase (EC 6.3.4.4), encoded by k141_20_82.
- N6-(1,2-Dicarboxyethyl)-AMP ⇌ AMP + Fumarate in the cytosol. Adenylsuccinate lyase (EC 4.3.2.2), encoded by k141_30_253 or k141_5_4.
- (S)-2-[5-Amino-1-(5-phospho-D-ribosyl)imidazole-4-carboxamido]succinate ⇌ 5-Amino-1-(5-Phospho-D-ribosyl)imidazole-4-carboxamide + Fumarate in the cytosol. Adenylosuccinate lyase (EC 4.3.2.2), encoded by k141_30_253 or k141_5_4.
- 10-Formyltetrahydrofolate + 5-Amino-1-(5-Phospho-D-ribosyl)imidazole-4-carboxamide ⇌ 5-Formamido-1-(5-phospho-D-ribosyl)imidazole-4-carboxamide + 5,6,7,8-Tetrahydrofolate in the cytosol. Phosphoribosylaminoimidazolecarboxamide formyltransferase (EC 2.1.2.3), encoded by k141_6_30.
- H2O + IMP ⇌ 5-Formamido-1-(5-phospho-D-ribosyl)imidazole-4-carboxamide in the cytosol. IMP cyclohydrolase (EC 2.1.2.3, 3.5.4.10), encoded by k141_6_30.
- 10-Formyltetrahydrofolate + N1-(5-Phospho-D-ribosyl)glycinamide ⇌ N2-Formyl-N1-(5-phospho-D-ribosyl)glycinamide + H+ + 5,6,7,8-Tetrahydrofolate in the cytosol. Phosphoribosylglycinamide formyltransferase (EC 2.1.2.2), encoded by k141_10_74 or k141_10_85 or k141_10_86.
- ATP + N2-Formyl-N1-(5-phospho-D-ribosyl)glycinamide + L-Glutamine + H2O → ADP + 2-(Formamido)-N1-(5-phospho-D-ribosyl)acetamidine + L-Glutamate + 2 H+ + Phosphate in the cytosol. Phosphoribosylformylglycinamidine synthase (EC 6.3.5.3), encoded by k141_10_76.
- ATP + 2-(Formamido)-N1-(5-phospho-D-ribosyl)acetamidine → ADP + 5-amino-1-(5-phospho-D-ribosyl)imidazole + H+ + Phosphate in the cytosol. Phosphoribosylaminoimidazole synthase (EC 6.3.3.1), encoded by k141_10_85 or k141_10_86.
- 5-amino-1-(5-phospho-D-ribosyl)imidazole + ATP + Bicarbonate → 5-phosphoribosyl-5-carboxyaminoimidazole + ADP + H+ + Phosphate in the cytosol. Phosphoribosylaminoimidazole carboxylase (EC 6.3.4.18), encoded by k141_10_102 or k141_10_103.
- 5-amino-1-(5-phospho-D-ribosyl)imidazole-4-carboxylate ⇌ 5-phosphoribosyl-5-carboxyaminoimidazole in the cytosol. Phosphoribosylaminoimidazole carboxylase (mutase rxn) (EC 5.4.99.18), encoded by k141_10_103.
- (S)-Dihydroorotate + Fumarate → Orotate + Succinate in the cytosol. Fumarate dependent DHORD (EC 1.3.98.1), encoded by k141_30_20.
- Orotidine 5'-phosphate + Diphosphate ⇌ Orotate + 5-Phospho-alpha-D-ribose 1-diphosphate in the cytosol. Orotate phosphoribosyltransferase (EC 2.4.2.10), encoded by k141_9_24.
- L-Glutamine + H2O + 5-Phospho-alpha-D-ribose 1-diphosphate → L-Glutamate + Diphosphate + 5-Phospho-beta-D-ribosylamine in the cytosol. Glutamine phosphoribosyldiphosphate amidotransferase (EC 2.4.2.14), encoded by k141_10_84.
- ATP + Glycine + 5-Phospho-beta-D-ribosylamine ⇌ ADP + N1-(5-Phospho-D-ribosyl)glycinamide + H+ + Phosphate in the cytosol. Phosphoribosylglycinamide synthase (EC 6.3.4.13), encoded by k141_10_85 or k141_10_86.
- ATP + Formate + N1-(5-Phospho-D-ribosyl)glycinamide → ADP + N2-Formyl-N1-(5-phospho-D-ribosyl)glycinamide + H+ + Phosphate in the cytosol. GAR transformylase-T (EC 2.1.2.-), encoded by k141_10_74.
- L-Aspartate + Carbamoyl phosphate → N-Carbamoyl-L-aspartate + H+ + Phosphate in the cytosol. Aspartate carbamoyltransferase (EC 2.1.3.2), encoded by k141_10_59 or k141_9_28 or k141_9_30 or (k141_9_29 and k141_9_30).
- (S)-Dihydroorotate + H2O ⇌ N-Carbamoyl-L-aspartate + H+ in the cytosol. Dihydroorotase (EC 3.5.2.3), encoded by k141_9_28 or k141_9_30.
- ATP + L-Glutamine + H2O + UTP → ADP + CTP + L-Glutamate + 2 H+ + Phosphate in the cytosol. CTP synthase (glutamine) (EC 6.3.4.2), encoded by k141_11_75.
- (S)-Dihydroorotate + Ubiquinone-8 → Orotate + Ubiquinol-8 in the cytosol. Dihydoorotic acid dehydrogenase (quinone8), encoded by k141_30_20 or k141_9_25.
- (S)-Dihydroorotate + Menaquinone 8 → Menaquinol 8 + Orotate in the cytosol. Dihydroorotic acid (menaquinone-8), encoded by k141_30_20 or k141_9_25.
- (S)-Dihydroorotate + O2 → Hydrogen peroxide + Orotate in the cytosol. Dihydoorotic acid dehydrogenase  irreversible (EC 1.3.99.11), encoded by k141_9_25 and k141_9_26.
- H2O + IMP + NAD+ → H+ + NADH + Xanthosine 5'-phosphate in the cytosol. IMP dehydrogenase (EC 1.1.1.205), encoded by k141_24_43 or k141_5_75 or (k141_24_43 and k141_5_75).
- ATP + Ammonium + Xanthosine 5'-phosphate → AMP + GMP + 2 H+ + Diphosphate in the cytosol. GMP synthase (EC 6.3.5.2), encoded by k141_29_63 or k141_30_386.
- DATP + GMP ⇌ DADP + GDP in the cytosol. Guanylate kinase  GMPdATP (EC 2.7.4.8), encoded by k141_10_58.
- ATP + L-Glutamine + H2O + Xanthosine 5'-phosphate → AMP + L-Glutamate + GMP + 2 H+ + Diphosphate in the cytosol. GMP synthase (EC 6.3.5.2), encoded by k141_29_63 or k141_30_386.
- H+ + Orotidine 5'-phosphate → CO2 + UMP in the cytosol. Orotidine-5'-phosphate decarboxylase (EC 4.1.1.23), encoded by k141_9_24 or k141_9_27.
- 5-amino-1-(5-phospho-D-ribosyl)imidazole-4-carboxylate + L-Aspartate + ATP → (S)-2-[5-Amino-1-(5-phospho-D-ribosyl)imidazole-4-carboxamido]succinate + ADP + H+ + Phosphate in the cytosol. Phosphoribosylaminoimidazolesuccinocarboxamide synthase (EC 6.3.2.6), encoded by k141_10_75.
- Alpha-D-Ribose 5-phosphate + Uracil ⇌ H2O + Pseudouridine 5 phosphate in the cytosol. YUMP synthetase, encoded by k141_19_33 or k141_30_115 or k141_6_27 or (k141_30_106 and k141_6_27).

Genes: k141_30_253, k141_5_4, k141_20_82, k141_6_30, k141_10_102, k141_10_103, k141_10_59, k141_9_28, k141_9_30, k141_9_29, k141_11_75, k141_30_20, k141_9_25, k141_9_26, k141_10_74, k141_10_85, k141_10_86, k141_10_58, k141_10_84, k141_29_63, k141_30_386, k141_24_43, k141_5_75, k141_9_24, k141_9_27, k141_10_75, k141_10_76, k141_19_33, k141_30_115, k141_6_27, k141_30_106